Glucosinolate biosynthesis in Arabidopsis thaliana
Subsystem of Model Exported from COBRA Toolbox (emilpaulitz/PCM), a genome-scale metabolic model of Arabidopsis thaliana. It holds 3 reactions and 2 genes.

reaction | equation | compartment | EC | gene rule | PMID
R01090: L-Leucine:2-oxoglutarate aminotransferase | alpha-Ketoglutarate, 2-Oxoglutarate + L-Leucine ⇌ Glutamate + 4-Methyl-2-oxopentanoate | chloroplast | 2.6.1.42 | BCAT3 or ATBCAT-5 | -
R01214: L-Valine:2-oxoglutarate aminotransferase | alpha-Ketoglutarate, 2-Oxoglutarate + L-Valine ⇌ Glutamate + 3-Methyl-2-oxobutanoate | chloroplast | 2.6.1.42 | BCAT3 or ATBCAT-5 | -
R02199: L-Isoleucine:2-oxoglutarate aminotransferase | alpha-Ketoglutarate, 2-Oxoglutarate + H+, proton + L-Isoleucine ⇌ Glutamate + (S)-3-Methyl-2-oxopentanoic acid | chloroplast | 2.6.1.42 | BCAT3 or ATBCAT-5 | -